1127122.3 (emmamglass/PATHGENN): Terpenoid backbone biosynthesis
Organism: Helicobacter pylori XZ274
10 reactions and 9 genes.
The model file names no subsystems; reactions are grouped by the subsystem or pathway that their identifiers have in BiGG, VMH, KEGG or MetaCyc, so a group may be only a fragment of its pathway.
Gene identifiers with a prefix, such as hey:MWE_0883, appear to be sequence matches in KEGG and can belong to other species.

1. (E)-4-hydroxy-3-methylbut-2-en-1-yl-diphosphate:oxidized ferredoxin, EC 1.17.7.1
   2-C-methyl-D-erythritol2-4-cyclodiphosphate + 2 H+ + 2 Reducedferredoxin <-> H2O + 1-Hydroxy-2-methyl-2-butenyl 4-diphosphate + 2 Oxidizedferredoxin  (cytosol)
   Genes: hey:MWE_0883

2. (E)-4-hydroxy-3-methylbut-2-en-1-yl diphosphate reductase, EC 1.17.1.2
   1-Hydroxy-2-methyl-2-butenyl 4-diphosphate + NADH + H+ -> H2O + NAD + DMAPP  (cytosol)
   Genes: hhp:HPSH112_05215 or piv:NCTC13079_00754

3. (2E,6E)-farnesyl diphosphate synthetase, EC 2.5.1.1
   DMAPP + Isopentenyldiphosphate -> PPi + H+ + Geranyldiphosphate  (cytosol)
   Genes: hey:MWE_1085

4. (2E,6E)-farnesyl diphosphate synthase, EC 2.5.1.10
   Isopentenyldiphosphate + Geranyldiphosphate -> Farnesyldiphosphate + PPi + H+  (cytosol)
   Genes: hey:MWE_1085

5. (2E,6E)-Farnesyl-Diphosphate:Isopentenyl-Diphosphate Farnesyltranstransferase (Adding 5 Isopentenyl Units), EC 2.5.1.90
   5 Isopentenyldiphosphate + Farnesyldiphosphate -> Farnesylfarnesylgeraniol + 5 PPi + 5 H+  (cytosol)
   Genes: hey:MWE_0317

6. (E)-4-hydroxy-3-methylbut-2-en-1-yl diphosphate reductase, EC 1.17.1.2
   NADPH + H+ + 1-Hydroxy-2-methyl-2-butenyl 4-diphosphate -> H2O + NADP + Isopentenyldiphosphate  (cytosol)
   Genes: hhp:HPSH112_05215 or piv:NCTC13079_00754

7. Di-Trans,Poly-Cis-Decaprenyl-Diphosphate:Isopentenyl-Diphosphate, EC 2.5.1.31
   trans,trans,cis-Geranylgeranyl diphosphate + 7 Isopentenyldiphosphate -> Bactoprenyl diphosphate + 7 PPi + 7 H+  (cytosol)
   Genes: hen:HPSNT_06115

8. 2-C-methyl-D-erythritol 2,4-cyclodiphosphate synthase, EC 4.6.1.12
   CMP + 2-C-methyl-D-erythritol2-4-cyclodiphosphate -> 2-phospho-4--cytidine5-diphospho-2-C-methyl-D-erythritol  (cytosol)
   Genes: hey:MWE_0512

9. Cdp-Me Kinase, EC 2.7.1.148
   4--cytidine5-diphospho-2-C-methyl-D-erythritol + ATP <-> ADP + H+ + 2-phospho-4--cytidine5-diphospho-2-C-methyl-D-erythritol  (cytosol)
   Genes: hey:MWE_1623

10. 1-Deoxy-D-xylulose-5-phosphate isomeroreductase, EC 1.1.1.267
   2-C-methyl-D-erythritol4-phosphate + NADP <-> NADPH + H+ + 1-deoxy-D-xylulose5-phosphate  (cytosol)
   Genes: hey:MWE_0291